AGORA2 Salmonella enterica subsp enterica serovar Enteritidis str SARB17: Naphthalene degradation
Organism: Salmonella enterica subsp enterica serovar Enteritidis str SARB17
5 reactions and 3 genes.

1. salicylate,NADH:oxygen oxidoreductase (HSNOOX), EC 1.14.13.1
   4-Hydroxymethylsalicylate + 2 H+ + NADH + O2 => 4-Hydroxymethylcatechol + CO2 + H2O + NAD+  (cytosol)
   Genes: WP_000150099.1

2. salicylate,NADH:oxygen oxidoreductase (MCREAOOX), EC 1.14.13.1
   2 H+ + m-Cresotic acid + NADH + O2 => 4-Methylcatechol + CO2 + H2O + NAD+  (cytosol)
   Genes: WP_000150099.1

3. Spore photoproduct lyase (EC 4.1.99.-) (NP2MSUCCS)
   2-Methylnaphthalene + Fumarate => Naphthyl-2-methyl-succinic acid  (cytosol)
   Genes: WP_001076978.1

4. Acetyl-CoA:acetoacetyl-CoA transferase, alpha subunit (EC 2.8.3.8) (SNCOAT), EC 2.8.3.-
   Naphthyl-2-methyl-succinic acid + Succinyl-CoA <=> Naphthyl-2-methyl-succinyl-CoA + Succinate  (cytosol)
   Genes: SEEERB17_RS38800 and SEEERB17_RS38800

5. salicylate,NADH:oxygen oxidoreductase (SNOOX), EC 1.14.13.1
   3-Methylsalicylate + 2 H+ + NADH + O2 => 3-Methylcatechol + CO2 + H2O + NAD+  (cytosol)
   Genes: WP_000150099.1